Pathway: Metabolic pathways - Mycobacterium dioxanotrophicus (part 2 of 9)
KEGG pathway mdx01100
Organism: Mycobacterium dioxanotrophicus (Prokaryotes > Bacteria > Actinomycetota > Mycobacterium)
Genes are placed on KEGG's reference pathway by orthology. The organism may not use every step.

Histidine biosynthesis, PRPP => histidine (module M00026, complete in this genome)
5. N-(5'-Phospho-D-1'-ribulosylformimino)-5-amino-1-(5''-phospho-D-ribosyl)-4-imidazolecarboxamide <=> D-erythro-1-(Imidazol-4-yl)glycerol 3-phosphate. N-(5'-Phospho-D-1'-ribulosylformimino)-5-amino-1-(5''-phospho-D-ribosyl)-4-imidazolecarboxamide + L-Glutamine <=> D-erythro-1-(Imidazol-4-yl)glycerol 3-phosphate + 1-(5'-Phosphoribosyl)-5-amino-4-imidazolecarboxamide + L-Glutamate (R04558, EC 4.3.2.10). Catalysed by imidazole glycerol-phosphate synthase subunit HisF: BTO20_17870; imidazole glycerol-phosphate synthase subunit HisH: BTO20_17885.
6. D-erythro-1-(Imidazol-4-yl)glycerol 3-phosphate <=> 3-(Imidazol-4-yl)-2-oxopropyl phosphate. D-erythro-1-(Imidazol-4-yl)glycerol 3-phosphate <=> 3-(Imidazol-4-yl)-2-oxopropyl phosphate + H2O (R03457, EC 4.2.1.19). Catalysed by imidazoleglycerol-phosphate dehydratase: BTO20_17890.
7. 3-(Imidazol-4-yl)-2-oxopropyl phosphate <=> L-Histidinol phosphate. L-Histidinol phosphate + 2-Oxoglutarate <=> 3-(Imidazol-4-yl)-2-oxopropyl phosphate + L-Glutamate (R03243, EC 2.6.1.9). Catalysed by histidinol-phosphate aminotransferase: BTO20_02590, BTO20_13190, BTO20_14745, BTO20_17895, BTO20_28135.
8. L-Histidinol phosphate <=> L-Histidinol. L-Histidinol phosphate + H2O <=> L-Histidinol + Orthophosphate (R03013, EC 3.1.3.15). Catalysed by histidinol-phosphatase: BTO20_24825.
9. L-Histidinol <=> L-Histidinal. L-Histidinol + NAD+ <=> L-Histidinal + NADH + H+ (R03012, EC 1.1.1.23). Catalysed by histidinol dehydrogenase: BTO20_17900.
10. L-Histidinal <=> L-Histidine. L-Histidinal + H2O + NAD+ <=> L-Histidine + NADH + H+ (R01163, EC 1.1.1.23). Catalysed by histidinol dehydrogenase: BTO20_17900.

Lysine biosynthesis, succinyl-DAP pathway, aspartate => lysine (module M00016, complete in this genome)
1. L-Aspartate <=> 4-Phospho-L-aspartate. ATP + L-Aspartate <=> ADP + 4-Phospho-L-aspartate (R00480, EC 2.7.2.4). Catalysed by aspartate kinase: BTO20_03065.
2. 4-Phospho-L-aspartate <=> L-Aspartate 4-semialdehyde. L-Aspartate 4-semialdehyde + Orthophosphate + NADP+ <=> 4-Phospho-L-aspartate + NADPH + H+ (R02291, EC 1.2.1.11). Catalysed by aspartate-semialdehyde dehydrogenase: BTO20_03070.
3. L-Aspartate 4-semialdehyde <=> (2S,4S)-4-Hydroxy-2,3,4,5-tetrahydrodipicolinate. L-Aspartate 4-semialdehyde + Pyruvate <=> (2S,4S)-4-Hydroxy-2,3,4,5-tetrahydrodipicolinate + H2O (R10147, EC 4.3.3.7). Catalysed by 4-hydroxy-tetrahydrodipicolinate synthase: BTO20_22220, BTO20_28810, BTO20_33455.
4. (2S,4S)-4-Hydroxy-2,3,4,5-tetrahydrodipicolinate <=> 2,3,4,5-Tetrahydrodipicolinate. 2,3,4,5-Tetrahydrodipicolinate + NAD+ + H2O <=> (2S,4S)-4-Hydroxy-2,3,4,5-tetrahydrodipicolinate + NADH + H+ (R04198, EC 1.17.1.8). Catalysed by 4-hydroxy-tetrahydrodipicolinate reductase: BTO20_22365, BTO20_33260. Alternatively: 2,3,4,5-Tetrahydrodipicolinate + NADP+ + H2O <=> (2S,4S)-4-Hydroxy-2,3,4,5-tetrahydrodipicolinate + NADPH + H+ (R04199, EC 1.17.1.8). Catalysed by 4-hydroxy-tetrahydrodipicolinate reductase: BTO20_22365, BTO20_33260.
5. 2,3,4,5-Tetrahydrodipicolinate <=> N-Succinyl-2-L-amino-6-oxoheptanedioate. Succinyl-CoA + 2,3,4,5-Tetrahydrodipicolinate + H2O <=> CoA + N-Succinyl-2-L-amino-6-oxoheptanedioate (R04365, EC 2.3.1.117). Catalysed by 2,3,4,5-tetrahydropyridine-2,6-dicarboxylate N-succinyltransferase: BTO20_09015.
6. N-Succinyl-2-L-amino-6-oxoheptanedioate <=> N-Succinyl-LL-2,6-diaminoheptanedioate. N-Succinyl-LL-2,6-diaminoheptanedioate + 2-Oxoglutarate <=> N-Succinyl-2-L-amino-6-oxoheptanedioate + L-Glutamate (R04475, EC 2.6.1.17). Catalysed by acetylornithine/N-succinyldiaminopimelate aminotransferase: BTO20_14545; N-succinyldiaminopimelate aminotransferase: BTO20_30115.
7. N-Succinyl-LL-2,6-diaminoheptanedioate <=> LL-2,6-Diaminoheptanedioate. N-Succinyl-LL-2,6-diaminoheptanedioate + H2O <=> Succinate + LL-2,6-Diaminoheptanedioate (R02734, EC 3.5.1.18). Catalysed by succinyl-diaminopimelate desuccinylase: BTO20_09020.
8. LL-2,6-Diaminoheptanedioate <=> meso-2,6-Diaminoheptanedioate (R02735, EC 5.1.1.7). Catalysed by diaminopimelate epimerase: BTO20_21980.
9. meso-2,6-Diaminoheptanedioate <=> L-Lysine. meso-2,6-Diaminoheptanedioate <=> L-Lysine + CO2 (R00451, EC 4.1.1.20). Catalysed by diaminopimelate decarboxylase: BTO20_07645, BTO20_09785, BTO20_15330.

Cobalamin biosynthesis, cobyrinate a,c-diamide => cobalamin (module M00122, complete in this genome)
1. Cob(II)yrinate a,c diamide <=> Adenosyl cobyrinate a,c diamide. 2 ATP + 2 Cob(II)yrinate a,c diamide + [Reduced NADPH---hemoprotein reductase] <=> 2 Triphosphate + 2 Adenosyl cobyrinate a,c diamide + [Oxidized NADPH---hemoprotein reductase] (R12184, EC 2.5.1.17). Catalysed by cob(I)alamin adenosyltransferase: BTO20_09895; cob(I)alamin adenosyltransferase: BTO20_22570.
2. Adenosyl cobyrinate a,c diamide <=> Adenosyl cobyrinate hexaamide. Adenosyl cobyrinate a,c diamide + 4 L-Glutamine + 4 ATP + 4 H2O <=> Adenosyl cobyrinate hexaamide + 4 L-Glutamate + 4 Orthophosphate + 4 ADP (R05225, EC 6.3.5.10). Catalysed by adenosylcobyric acid synthase: BTO20_22660.
3. Adenosyl cobyrinate hexaamide <=> Adenosyl cobinamide. ATP + Adenosyl cobyrinate hexaamide + (R)-1-Aminopropan-2-ol <=> ADP + Orthophosphate + Adenosyl cobinamide (R07302, EC 6.3.1.10). Catalysed by adenosylcobinamide-phosphate synthase: BTO20_13170.
4. Adenosyl cobinamide <=> Adenosyl cobinamide phosphate. Adenosyl cobinamide + ATP <=> Adenosyl cobinamide phosphate + ADP (R05221, EC 2.7.1.156). Catalysed by adenosylcobinamide kinase / adenosylcobinamide-phosphate guanylyltransferase: BTO20_13390. Alternatively: Adenosyl cobinamide + GTP <=> Adenosyl cobinamide phosphate + GDP (R06558, EC 2.7.1.156). Catalysed by adenosylcobinamide kinase / adenosylcobinamide-phosphate guanylyltransferase: BTO20_13390.
* Alternative to steps 3-4: Adenosyl cobyrinate hexaamide <=> Adenosyl cobinamide phosphate. Adenosyl cobyrinate hexaamide + D-1-Aminopropan-2-ol O-phosphate + ATP <=> Adenosyl cobinamide phosphate + ADP + Orthophosphate (R06529, EC 6.3.1.10). Catalysed by adenosylcobinamide-phosphate synthase: BTO20_13170.
5. Adenosyl cobinamide phosphate <=> Adenosine-GDP-cobinamide. Adenosyl cobinamide phosphate + GTP <=> Adenosine-GDP-cobinamide + Diphosphate (R05222, EC 2.7.7.62). Catalysed by adenosylcobinamide kinase / adenosylcobinamide-phosphate guanylyltransferase: BTO20_13390.
6. New starting compound: Dimethylbenzimidazole <=> N1-(5-Phospho-alpha-D-ribosyl)-5,6-dimethylbenzimidazole. Nicotinate D-ribonucleotide + Dimethylbenzimidazole <=> Nicotinate + N1-(5-Phospho-alpha-D-ribosyl)-5,6-dimethylbenzimidazole + H+ (R04148, EC 2.4.2.21). Catalysed by nicotinate-nucleotide--dimethylbenzimidazole phosphoribosyltransferase: BTO20_13385.
7. N1-(5-Phospho-alpha-D-ribosyl)-5,6-dimethylbenzimidazole <=> alpha-Ribazole. N1-(5-Phospho-alpha-D-ribosyl)-5,6-dimethylbenzimidazole + H2O <=> alpha-Ribazole + Orthophosphate (R04594, EC 3.1.3.73). Catalysed by ribonuclease H / adenosylcobalamin/alpha-ribazole phosphatase: BTO20_13205.
8. Adenosine-GDP-cobinamide + alpha-Ribazole <=> Cobamide coenzyme. Cobamide coenzyme + GMP <=> Adenosine-GDP-cobinamide + alpha-Ribazole (R05223, EC 2.7.8.26). Catalysed by adenosylcobinamide-GDP ribazoletransferase: BTO20_13380.

Gluconeogenesis, oxaloacetate => fructose-6P (module M00003, complete in this genome)
1. Oxaloacetate <=> Phosphoenolpyruvate. GTP + Oxaloacetate <=> GDP + Phosphoenolpyruvate + CO2 (R00431, EC 4.1.1.32). Catalysed by phosphoenolpyruvate carboxykinase (GTP): BTO20_35120. Alternatively: ITP + Oxaloacetate <=> IDP + Phosphoenolpyruvate + CO2 (R00726, EC 4.1.1.32). Catalysed by phosphoenolpyruvate carboxykinase (GTP): BTO20_35120.
2. Phosphoenolpyruvate <=> 2-Phospho-D-glycerate. 2-Phospho-D-glycerate <=> Phosphoenolpyruvate + H2O (R00658, EC 4.2.1.11). Catalysed by enolase 1/2/3: BTO20_07705.
3. 2-Phospho-D-glycerate <=> 3-Phospho-D-glycerate (R01518, EC 5.4.2.11). Catalysed by 2,3-bisphosphoglycerate-dependent phosphoglycerate mutase: BTO20_04995.
4. 3-Phospho-D-glycerate <=> 3-Phospho-D-glyceroyl phosphate. ATP + 3-Phospho-D-glycerate <=> ADP + 3-Phospho-D-glyceroyl phosphate (R01512, EC 2.7.2.3). Catalysed by phosphoglycerate kinase: BTO20_18540.
5. 3-Phospho-D-glyceroyl phosphate <=> D-Glyceraldehyde 3-phosphate. D-Glyceraldehyde 3-phosphate + Orthophosphate + NAD+ <=> 3-Phospho-D-glyceroyl phosphate + NADH + H+ (R01061, EC 1.2.1.12). Catalysed by glyceraldehyde 3-phosphate dehydrogenase (phosphorylating): BTO20_18545.
6. D-Glyceraldehyde 3-phosphate <=> Glycerone phosphate (R01015, EC 5.3.1.1). Catalysed by triosephosphate isomerase (TIM): BTO20_18535.
7. Glycerone phosphate + D-Glyceraldehyde 3-phosphate <=> D-Fructose 1,6-bisphosphate. D-Fructose 1,6-bisphosphate <=> Glycerone phosphate + D-Glyceraldehyde 3-phosphate (R01068, EC 4.1.2.13). Catalysed by fructose-bisphosphate aldolase, class I: BTO20_16280; fructose-bisphosphate aldolase, class II: BTO20_03385, BTO20_32245.
8. D-Fructose 1,6-bisphosphate <=> D-Fructose 6-phosphate. D-Fructose 1,6-bisphosphate + H2O <=> D-Fructose 6-phosphate + Orthophosphate (R00762, EC 3.1.3.11). Catalysed by fructose-1,6-bisphosphatase II: BTO20_08295.

Heme biosynthesis, bacteria, glutamyl-tRNA => coproporphyrin III => heme (module M00926, complete in this genome)
1. L-Glutamyl-tRNA(Glu) <=> (S)-4-Amino-5-oxopentanoate. L-Glutamyl-tRNA(Glu) + NADPH + H+ <=> (S)-4-Amino-5-oxopentanoate + tRNA(Glu) + NADP+ (R04109, EC 1.2.1.70). Catalysed by glutamyl-tRNA reductase: BTO20_05070.
2. (S)-4-Amino-5-oxopentanoate <=> 5-Aminolevulinate. 5-Aminolevulinate <=> (S)-4-Amino-5-oxopentanoate (R02272, EC 5.4.3.8). Catalysed by glutamate-1-semialdehyde 2,1-aminomutase: BTO20_05225.
3. 5-Aminolevulinate <=> Porphobilinogen. 2 5-Aminolevulinate <=> Porphobilinogen + 2 H2O (R00036, EC 4.2.1.24). Catalysed by porphobilinogen synthase: BTO20_05085.
4. Porphobilinogen <=> Hydroxymethylbilane. 4 Porphobilinogen + H2O <=> Hydroxymethylbilane + 4 Ammonia (R00084, EC 2.5.1.61). Catalysed by hydroxymethylbilane synthase: BTO20_05075.
5. Hydroxymethylbilane <=> Uroporphyrinogen III. Hydroxymethylbilane <=> Uroporphyrinogen III + H2O (R03165, EC 4.2.1.75). Catalysed by uroporphyrinogen-III synthase: BTO20_34145, BTO20_34305; uroporphyrinogen III methyltransferase / synthase: BTO20_05080.
6. Uroporphyrinogen III <=> Coproporphyrinogen III. Uroporphyrinogen III <=> Coproporphyrinogen III + 4 CO2 (R03197, EC 4.1.1.37). Catalysed by uroporphyrinogen decarboxylase: BTO20_21230.
7. Coproporphyrinogen III <=> Coproporphyrin III. Coproporphyrinogen III + 3 Oxygen <=> Coproporphyrin III + 3 Hydrogen peroxide (R04178, EC 1.3.3.15). Catalysed by protoporphyrinogen/coproporphyrinogen III oxidase: BTO20_21225, BTO20_34475.
8. Coproporphyrin III <=> Fe-coproporphyrin III. Fe-coproporphyrin III + 2 H+ <=> Coproporphyrin III + Fe2+ (R11329, EC 4.99.1.9). Catalysed by protoporphyrin/coproporphyrin ferrochelatase: BTO20_18310.
9. Fe-coproporphyrin III <=> Heme. Fe-coproporphyrin III + 2 Hydrogen peroxide <=> Heme + 2 CO2 + 4 H2O (R11522, EC 1.3.98.5). Catalysed by hydrogen peroxide-dependent heme synthase: BTO20_21220.

Deoxyribonucleotide biosynthesis, ADP/GDP/CDP/UDP => dATP/dGTP/dCTP/dUTP (module M00053, complete in this genome)
1. ADP <=> dADP. dADP + Thioredoxin disulfide + H2O <=> Thioredoxin + ADP (R02017, EC 1.17.4.1). Catalysed by ribonucleoside-diphosphate reductase alpha chain: BTO20_23915; ribonucleoside-diphosphate reductase beta chain: BTO20_23845, BTO20_34720.
2. dADP <=> dATP. ATP + dADP <=> ADP + dATP (R01137, EC 2.7.4.6). Catalysed by nucleoside-diphosphate kinase: BTO20_11945.
3. New starting compound: GDP <=> dGDP. dGDP + Thioredoxin disulfide + H2O <=> GDP + Thioredoxin (R02019, EC 1.17.4.1). Catalysed by ribonucleoside-diphosphate reductase alpha chain: BTO20_23915; ribonucleoside-diphosphate reductase beta chain: BTO20_23845, BTO20_34720.
4. dGDP <=> dGTP. ATP + dGDP <=> ADP + dGTP (R01857, EC 2.7.4.6). Catalysed by nucleoside-diphosphate kinase: BTO20_11945.
5. New starting compound: CDP <=> dCDP. dCDP + Thioredoxin disulfide + H2O <=> Thioredoxin + CDP (R02024, EC 1.17.4.1). Catalysed by ribonucleoside-diphosphate reductase alpha chain: BTO20_23915; ribonucleoside-diphosphate reductase beta chain: BTO20_23845, BTO20_34720.
6. dCDP <=> dCTP. ATP + dCDP <=> ADP + dCTP (R02326, EC 2.7.4.6). Catalysed by nucleoside-diphosphate kinase: BTO20_11945.
7. New starting compound: UDP <=> dUDP. dUDP + Thioredoxin disulfide + H2O <=> Thioredoxin + UDP (R02018, EC 1.17.4.1). Catalysed by ribonucleoside-diphosphate reductase alpha chain: BTO20_23915; ribonucleoside-diphosphate reductase beta chain: BTO20_23845, BTO20_34720.
8. dUDP <=> dUTP. ATP + dUDP <=> ADP + dUTP (R02331, EC 2.7.4.6). Catalysed by nucleoside-diphosphate kinase: BTO20_11945.

Siroheme biosynthesis, glutamyl-tRNA => siroheme (module M00846, complete in this genome)
1. L-Glutamyl-tRNA(Glu) <=> (S)-4-Amino-5-oxopentanoate. Reaction R04109 (BTO20_05070), as in step 1 of module M00926.
2. (S)-4-Amino-5-oxopentanoate <=> 5-Aminolevulinate. Reaction R02272 (BTO20_05225), as in step 2 of module M00926.
3. 5-Aminolevulinate <=> Porphobilinogen. Reaction R00036 (BTO20_05085), as in step 3 of module M00926.
4. Porphobilinogen <=> Hydroxymethylbilane. Reaction R00084 (BTO20_05075), as in step 4 of module M00926.
5. Hydroxymethylbilane <=> Uroporphyrinogen III. Reaction R03165 (BTO20_34145, BTO20_34305, BTO20_05080), as in step 5 of module M00926.
6. Uroporphyrinogen III <=> Precorrin 2. 2 S-Adenosyl-L-methionine + Uroporphyrinogen III <=> 2 S-Adenosyl-L-homocysteine + Precorrin 2 (R03194, EC 2.1.1.107). Catalysed by uroporphyrin-III C-methyltransferase / precorrin-2 dehydrogenase / sirohydrochlorin ferrochelatase: BTO20_22560; uroporphyrinogen III methyltransferase / synthase: BTO20_05080.
7. Precorrin 2 <=> Sirohydrochlorin. Precorrin 2 + NAD+ <=> Sirohydrochlorin + NADH + H+ (R03947, EC 1.3.1.76). Catalysed by uroporphyrin-III C-methyltransferase / precorrin-2 dehydrogenase / sirohydrochlorin ferrochelatase: BTO20_22560.
8. Sirohydrochlorin <=> Siroheme. Siroheme + 2 H+ <=> Fe2+ + Sirohydrochlorin (R02864, EC 4.99.1.4). Catalysed by uroporphyrin-III C-methyltransferase / precorrin-2 dehydrogenase / sirohydrochlorin ferrochelatase: BTO20_22560.

Trans-cinnamate degradation, trans-cinnamate => acetyl-CoA (module M00545, complete in this genome)
1. trans-Cinnamate <=> cis-3-(3-Carboxyethenyl)-3,5-cyclohexadiene-1,2-diol. trans-Cinnamate + Oxygen + NADH + H+ <=> cis-3-(3-Carboxyethenyl)-3,5-cyclohexadiene-1,2-diol + NAD+ (R06783, EC 1.14.12.19). Catalysed by 3-phenylpropionate/trans-cinnamate dioxygenase ferredoxin reductase component: BTO20_15715; 3-phenylpropionate/trans-cinnamate dioxygenase ferredoxin component: BTO20_34020.
2. cis-3-(3-Carboxyethenyl)-3,5-cyclohexadiene-1,2-diol <=> trans-2,3-Dihydroxycinnamate. Reaction R06785. No gene is listed for this step.
3. From the substrate of step 1: trans-Cinnamate <=> trans-3-Hydroxycinnamate. Reaction R06781. No gene is listed for this step.
4. trans-3-Hydroxycinnamate <=> trans-2,3-Dihydroxycinnamate. trans-3-Hydroxycinnamate + Oxygen + NADH + H+ <=> trans-2,3-Dihydroxycinnamate + H2O + NAD+ (R06787, EC 1.14.13.127). Catalysed by 3-(3-hydroxy-phenyl)propionate hydroxylase: BTO20_10355, BTO20_24350, BTO20_24700.
5. trans-2,3-Dihydroxycinnamate <=> 2-Hydroxy-6-ketononatrienedioate. trans-2,3-Dihydroxycinnamate + Oxygen <=> 2-Hydroxy-6-ketononatrienedioate (R06788, EC 1.13.11.16). Catalysed by 2,3-dihydroxyphenylpropionate 1,2-dioxygenase: mhpB (BTO20_10360).
6. 2-Hydroxy-6-ketononatrienedioate <=> 2-Hydroxy-2,4-pentadienoate. 2-Hydroxy-6-ketononatrienedioate + H2O <=> 2-Hydroxy-2,4-pentadienoate + Fumarate (R06789, EC 3.7.1.14). Catalysed by 2-hydroxy-6-oxonona-2,4-dienedioate hydrolase: BTO20_10350, BTO20_10645.
7. 2-Hydroxy-2,4-pentadienoate <=> 4-Hydroxy-2-oxopentanoate. 2-Hydroxy-2,4-pentadienoate + H2O <=> 4-Hydroxy-2-oxopentanoate (R02601, EC 4.2.1.80). Catalysed by 2-keto-4-pentenoate hydratase: BTO20_21710, BTO20_31200.
8. 4-Hydroxy-2-oxopentanoate <=> Acetaldehyde. Acetaldehyde + Pyruvate <=> 4-Hydroxy-2-oxopentanoate (R00750, EC 4.1.3.39). Catalysed by 4-hydroxy 2-oxovalerate aldolase: BTO20_24365, BTO20_31190.
9. Acetaldehyde <=> Acetyl-CoA. Acetaldehyde + CoA + NAD+ <=> Acetyl-CoA + NADH + H+ (R00228, EC 1.2.1.10). Catalysed by acetaldehyde dehydrogenase / alcohol dehydrogenase: BTO20_35020; acetaldehyde dehydrogenase: BTO20_24360, BTO20_31195.

Pyrimidine deoxyribonucleotide biosynthesis, UDP => dTTP (module M00938, complete in this genome)
1. UDP <=> dUDP. Reaction R02018 (BTO20_23915, BTO20_23845, BTO20_34720), as in step 7 of module M00053.
2. dUDP <=> dUTP. Reaction R02331 (BTO20_11945), as in step 8 of module M00053.
3. dUTP <=> dUMP. dUTP + H2O <=> dUMP + Diphosphate (R02100, EC 3.6.1.23). Catalysed by dUTP diphosphatase: BTO20_21315.
4. dUMP <=> dTMP. dUMP + 5,10-Methylenetetrahydrofolate <=> Dihydrofolate + dTMP (R02101, EC 2.1.1.45). Catalysed by thymidylate synthase: BTO20_22305. Alternatively: 5,10-Methylenetetrahydrofolate + dUMP + NADPH + H+ <=> Tetrahydrofolate + dTMP + NADP+ (R06613, EC 2.1.1.148). Catalysed by thymidylate synthase (FAD): thyX (BTO20_22225).
5. dTMP <=> dTDP. ATP + dTMP <=> ADP + dTDP (R02094, EC 2.7.4.9). Catalysed by dTMP kinase: BTO20_25900.
6. dTDP <=> dTTP. ATP + dTDP <=> ADP + dTTP (R02093, EC 2.7.4.6). Catalysed by nucleoside-diphosphate kinase: BTO20_11945.

UDP-MurNAc biosynthesis, Fru-6P => UDP-MurNAc (module M00995, complete in this genome)
1. D-Fructose 6-phosphate <=> D-Glucosamine 6-phosphate. L-Glutamine + D-Fructose 6-phosphate <=> L-Glutamate + D-Glucosamine 6-phosphate (R00768, EC 2.6.1.16). Catalysed by glutamine---fructose-6-phosphate transaminase (isomerizing): BTO20_00415, BTO20_27035, BTO20_27685.
2. D-Glucosamine 6-phosphate <=> alpha-D-Glucosamine 1-phosphate. alpha-D-Glucosamine 1-phosphate <=> D-Glucosamine 6-phosphate (R02060, EC 5.4.2.10). Catalysed by phosphoglucosamine mutase: BTO20_27810.
3. alpha-D-Glucosamine 1-phosphate <=> N-Acetyl-alpha-D-glucosamine 1-phosphate. Acetyl-CoA + alpha-D-Glucosamine 1-phosphate <=> CoA + N-Acetyl-alpha-D-glucosamine 1-phosphate (R05332, EC 2.3.1.157). Catalysed by bifunctional UDP-N-acetylglucosamine pyrophosphorylase / glucosamine-1-phosphate N-acetyltransferase: BTO20_07630.
4. N-Acetyl-alpha-D-glucosamine 1-phosphate <=> UDP-N-acetyl-alpha-D-glucosamine. UTP + N-Acetyl-alpha-D-glucosamine 1-phosphate <=> Diphosphate + UDP-N-acetyl-alpha-D-glucosamine (R00416, EC 2.7.7.23). Catalysed by bifunctional UDP-N-acetylglucosamine pyrophosphorylase / glucosamine-1-phosphate N-acetyltransferase: BTO20_07630.
5. UDP-N-acetyl-alpha-D-glucosamine <=> UDP-N-acetyl-3-(1-carboxyvinyl)-D-glucosamine. Phosphoenolpyruvate + UDP-N-acetyl-alpha-D-glucosamine <=> UDP-N-acetyl-3-(1-carboxyvinyl)-D-glucosamine + Orthophosphate (R00660, EC 2.5.1.7). Catalysed by UDP-N-acetylglucosamine 1-carboxyvinyltransferase: BTO20_09900.
6. UDP-N-acetyl-3-(1-carboxyvinyl)-D-glucosamine <=> UDP-N-acetylmuramate. UDP-N-acetylmuramate + NAD+ <=> UDP-N-acetyl-3-(1-carboxyvinyl)-D-glucosamine + NADH + H+ (R03191, EC 1.3.1.98). Catalysed by UDP-N-acetylmuramate dehydrogenase: BTO20_04965. Alternatively: UDP-N-acetylmuramate + NADP+ <=> UDP-N-acetyl-3-(1-carboxyvinyl)-D-glucosamine + NADPH + H+ (R03192, EC 1.3.1.98). Catalysed by UDP-N-acetylmuramate dehydrogenase: BTO20_04965.

Threonine biosynthesis, aspartate => homoserine => threonine (module M00018, complete in this genome)
1. L-Aspartate <=> 4-Phospho-L-aspartate. Reaction R00480 (BTO20_03065), as in step 1 of module M00016.
2. 4-Phospho-L-aspartate <=> L-Aspartate 4-semialdehyde. Reaction R02291 (BTO20_03070), as in step 2 of module M00016.
3. L-Aspartate 4-semialdehyde <=> L-Homoserine. L-Homoserine + NAD+ <=> L-Aspartate 4-semialdehyde + NADH + H+ (R01773, EC 1.1.1.3). Catalysed by homoserine dehydrogenase: BTO20_09790. Alternatively: L-Homoserine + NADP+ <=> L-Aspartate 4-semialdehyde + NADPH + H+ (R01775, EC 1.1.1.3). Catalysed by homoserine dehydrogenase: BTO20_09790.
4. L-Homoserine <=> O-Phospho-L-homoserine. ATP + L-Homoserine <=> ADP + O-Phospho-L-homoserine (R01771, EC 2.7.1.39). Catalysed by homoserine kinase: BTO20_09800.
5. O-Phospho-L-homoserine <=> L-Threonine. O-Phospho-L-homoserine + H2O <=> L-Threonine + Orthophosphate (R01466, EC 4.2.3.1). Catalysed by threonine synthase: BTO20_09795.

Ornithine-ammonia cycle (module M00978, complete in this genome)
1. Ammonia <=> L-Glutamine. ATP + L-Glutamate + Ammonia <=> ADP + Orthophosphate + L-Glutamine (R00253, EC 6.3.1.2). Catalysed by glutamine synthetase: BTO20_00335, BTO20_03245, BTO20_13280, BTO20_13310, BTO20_16070, BTO20_22630, BTO20_34545, BTO20_34670.
2. L-Glutamine <=> Carbamoyl phosphate. 2 ATP + L-Glutamine + HCO3- + H2O <=> 2 ADP + Orthophosphate + L-Glutamate + Carbamoyl phosphate (R00575, EC 6.3.5.5). Catalysed by carbamoyl-phosphate synthase large subunit: carB (BTO20_18760); carbamoyl-phosphate synthase small subunit: BTO20_18765.
3. Carbamoyl phosphate <=> L-Citrulline. Carbamoyl phosphate + L-Ornithine <=> Orthophosphate + L-Citrulline (R01398, EC 2.1.3.3). Catalysed by ornithine carbamoyltransferase: BTO20_14550.
4. L-Citrulline <=> N-(L-Arginino)succinate. ATP + L-Citrulline + L-Aspartate <=> AMP + Diphosphate + N-(L-Arginino)succinate (R01954, EC 6.3.4.5). Catalysed by argininosuccinate synthase: BTO20_14560.
5. N-(L-Arginino)succinate <=> L-Arginine. N-(L-Arginino)succinate <=> Fumarate + L-Arginine (R01086, EC 4.3.2.1). Catalysed by argininosuccinate lyase: BTO20_14565.
6. L-Arginine <=> CO2 + Ammonia. L-Arginine + 2 H2O <=> L-Ornithine + CO2 + 2 Ammonia (R13308, EC 3.5.3.27). Catalysed by arginine dihydrolase: BTO20_28630.

Mycolic acid biosynthesis, meromycolic acid + alpha-carboxyacyl-CoA + trehalose => TMM => TDM/mAGP/GMM (module M00887, complete in this genome)
1. Very-long-chain acyl-CoA <=> Very-long-chain alpha-carboxyacyl-CoA. ATP + Very-long-chain acyl-CoA + HCO3- <=> ADP + Orthophosphate + Very-long-chain alpha-carboxyacyl-CoA (R13256, EC 6.4.1.-). Catalysed by acetyl-CoA/propionyl-CoA/long-chain acyl-CoA carboxylase, biotin carboxylase, biotin carboxyl carrier protein: BTO20_26195; long-chain acyl-CoA carboxylase carboxyl transferase subunit: BTO20_02285; propionyl-CoA/long-chain acyl-CoA carboxylase carboxyl transferase subunit: BTO20_26140; acyl-CoA carboxylase epsilon subunit: BTO20_26145.
2. New starting compound: Meromycolic acid <=> Meromycoloyl-[acp Pks13]. ATP + Meromycolic acid + Acyl-carrier protein <=> AMP + Diphosphate + Meromycoloyl-[acp Pks13] (R13274, EC 6.2.1.-). Catalysed by fatty acyl-AMP ligase FadD32: BTO20_02275.
3. Meromycoloyl-[acp Pks13] + Very-long-chain alpha-carboxyacyl-CoA + alpha,alpha-Trehalose <=> Trehalose mycolic-beta-ketoester. Meromycoloyl-[acp] + Very-long-chain alpha-carboxyacyl-CoA + alpha,alpha-Trehalose <=> Trehalose mycolic-beta-ketoester + CoA + CO2 + Acyl-carrier protein (R13275). Catalysed by polyketide synthase 13: BTO20_02280.
4. Trehalose mycolic-beta-ketoester <=> Trehalose monomycolate. Trehalose monomycolate + NADP+ <=> Trehalose mycolic-beta-ketoester + NADPH + H+ (R13276). Catalysed by mycolic acid reductase: BTO20_11045.
5. Trehalose monomycolate <=> Trehalose dimycolate. 2 Trehalose monomycolate <=> alpha,alpha-Trehalose + Trehalose dimycolate (R13277, EC 2.3.1.122). Catalysed by diacylglycerol O-acyltransferase / trehalose O-mycolyltransferase / mycolyltransferase Ag85: BTO20_01545, BTO20_02255, BTO20_04145, BTO20_15240, BTO20_15990, BTO20_24845.
6. From the product of step 4: Trehalose monomycolate <=> mAGP. Trehalose monomycolate + AGP <=> alpha,alpha-Trehalose + mAGP (R13278, EC 2.3.1.-). Catalysed by diacylglycerol O-acyltransferase / trehalose O-mycolyltransferase / mycolyltransferase Ag85: BTO20_01545, BTO20_02255, BTO20_04145, BTO20_15240, BTO20_15990, BTO20_24845.
7. From the product of step 4: Trehalose monomycolate + D-Glucose <=> Glucose monomycolate. Trehalose monomycolate + D-Glucose <=> alpha,alpha-Trehalose + Glucose monomycolate (R13280, EC 2.3.1.-). Catalysed by diacylglycerol O-acyltransferase / trehalose O-mycolyltransferase / mycolyltransferase Ag85: BTO20_01545, BTO20_02255, BTO20_04145, BTO20_15240, BTO20_15990, BTO20_24845.

Methylcitrate cycle (module M00982, complete in this genome)
1. Oxaloacetate + Propanoyl-CoA <=> 2-Methylcitrate. Reaction R00931. No gene is listed for this step.
2. 2-Methylcitrate <=> 2-Methyl-trans-aconitate. Reaction R11263. No gene is listed for this step.
3. 2-Methyl-trans-aconitate <=> (Z)-But-2-ene-1,2,3-tricarboxylate. Reaction R11264. No gene is listed for this step.
* Alternative to steps 2-3: 2-Methylcitrate <=> (Z)-But-2-ene-1,2,3-tricarboxylate. 2-Methylcitrate <=> (Z)-But-2-ene-1,2,3-tricarboxylate + H2O (R04424, EC 4.2.1.79). Catalysed by 2-methylcitrate dehydratase: BTO20_11160.
4. (Z)-But-2-ene-1,2,3-tricarboxylate <=> (2S,3R)-3-Hydroxybutane-1,2,3-tricarboxylate. (2S,3R)-3-Hydroxybutane-1,2,3-tricarboxylate <=> (Z)-But-2-ene-1,2,3-tricarboxylate + H2O (R04425, EC 4.2.1.99). Catalysed by aconitate hydratase A / 2-methylisocitrate dehydratase: acnA.
5. (2S,3R)-3-Hydroxybutane-1,2,3-tricarboxylate <=> Succinate. (2S,3R)-3-Hydroxybutane-1,2,3-tricarboxylate <=> Pyruvate + Succinate (R00409, EC 4.1.3.30). Catalysed by isocitrate/methylisocitrate lyase: BTO20_04885, BTO20_15190; methylisocitrate lyase: BTO20_11165.
6. Succinate <=> Fumarate. Reaction R02164 (BTO20_21750, BTO20_26955, BTO20_33325, BTO20_34400, BTO20_21755, BTO20_26960, BTO20_34405, BTO20_21740, BTO20_26945, BTO20_21745, BTO20_26950, BTO20_29445, BTO20_29450, BTO20_29455, BTO20_29460), as in step 8 of module M00009.
7. Fumarate <=> (S)-Malate. Reaction R01082 (BTO20_19135, aspA), as in step 9 of module M00009.
8. (S)-Malate <=> Oxaloacetate. Reaction R00361 (BTO20_22585), as in step 10 of module M00009.

Ornithine biosynthesis, glutamate => ornithine (module M00028, complete in this genome)
1. L-Glutamate <=> N-Acetyl-L-glutamate. Acetyl-CoA + L-Glutamate <=> CoA + N-Acetyl-L-glutamate (R00259, EC 2.3.1.1). Catalysed by amino-acid N-acetyltransferase: BTO20_22170; glutamate N-acetyltransferase / amino-acid N-acetyltransferase: BTO20_14535; N-acetylglutamate synthase: BTO20_31835.
2. N-Acetyl-L-glutamate <=> N-Acetyl-L-glutamate 5-phosphate. ATP + N-Acetyl-L-glutamate <=> ADP + N-Acetyl-L-glutamate 5-phosphate (R02649, EC 2.7.2.8). Catalysed by acetylglutamate kinase: BTO20_14540.
3. N-Acetyl-L-glutamate 5-phosphate <=> N-Acetyl-L-glutamate 5-semialdehyde. N-Acetyl-L-glutamate 5-semialdehyde + Orthophosphate + NADP+ <=> N-Acetyl-L-glutamate 5-phosphate + NADPH + H+ (R03443, EC 1.2.1.38). Catalysed by N-acetyl-gamma-glutamyl-phosphate reductase: BTO20_14530.
4. N-Acetyl-L-glutamate 5-semialdehyde <=> N-Acetylornithine. N-Acetylornithine + 2-Oxoglutarate <=> N-Acetyl-L-glutamate 5-semialdehyde + L-Glutamate (R02283, EC 2.6.1.11). Catalysed by acetylornithine/N-succinyldiaminopimelate aminotransferase: BTO20_14545.
5. N-Acetylornithine <=> L-Ornithine. N-Acetylornithine + L-Glutamate <=> L-Ornithine + N-Acetyl-L-glutamate (R02282, EC 2.3.1.35). Catalysed by glutamate N-acetyltransferase / amino-acid N-acetyltransferase: BTO20_14535.

Guanine ribonucleotide biosynthesis, IMP => GDP,GTP (module M00050, complete in this genome)
1. IMP <=> Xanthosine 5'-phosphate. IMP + NAD+ + H2O <=> Xanthosine 5'-phosphate + NADH + H+ (R01130, EC 1.1.1.205). Catalysed by IMP dehydrogenase: BTO20_27435, BTO20_27440.
2. Xanthosine 5'-phosphate <=> GMP. ATP + Xanthosine 5'-phosphate + Ammonia <=> AMP + Diphosphate + GMP (R01230, EC 6.3.5.2). Catalysed by GMP synthase (glutamine-hydrolysing): BTO20_27315. Alternatively: ATP + Xanthosine 5'-phosphate + L-Glutamine + H2O <=> AMP + Diphosphate + GMP + L-Glutamate (R01231, EC 6.3.5.2). Catalysed by GMP synthase (glutamine-hydrolysing): BTO20_27315.
3. GMP <=> GDP. ATP + GMP <=> ADP + GDP (R00332, EC 2.7.4.8). Catalysed by guanylate kinase: BTO20_18735.
4. GDP <=> GTP. ATP + GDP <=> ADP + GTP (R00330, EC 2.7.4.6). Catalysed by nucleoside-diphosphate kinase: BTO20_11945.

Pyrimidine ribonucleotide biosynthesis, UMP => UDP/UTP,CDP/CTP (module M00052, complete in this genome)
1. UMP <=> UDP. ATP + UMP <=> ADP + UDP (R00158, EC 2.7.4.22). Catalysed by uridylate kinase: BTO20_22860.
2. UDP <=> UTP. ATP + UDP <=> ADP + UTP (R00156, EC 2.7.4.6). Catalysed by nucleoside-diphosphate kinase: BTO20_11945.
3. UTP <=> CTP. ATP + UTP + Ammonia <=> ADP + Orthophosphate + CTP (R00571, EC 6.3.4.2). Catalysed by CTP synthase: BTO20_14685. Alternatively: ATP + UTP + L-Glutamine + H2O <=> ADP + Orthophosphate + CTP + L-Glutamate (R00573, EC 6.3.4.2). Catalysed by CTP synthase: BTO20_14685.
4. CTP <=> CDP. ATP + CDP <=> ADP + CTP (R00570, EC 2.7.4.6). Catalysed by nucleoside-diphosphate kinase: BTO20_11945.

Ectoine biosynthesis, aspartate => ectoine (module M00033, complete in this genome)
1. L-Aspartate <=> 4-Phospho-L-aspartate. Reaction R00480 (BTO20_03065), as in step 1 of module M00016.
2. 4-Phospho-L-aspartate <=> L-Aspartate 4-semialdehyde. Reaction R02291 (BTO20_03070), as in step 2 of module M00016.
3. L-Aspartate 4-semialdehyde <=> L-2,4-Diaminobutanoate. L-Glutamate + L-Aspartate 4-semialdehyde <=> 2-Oxoglutarate + L-2,4-Diaminobutanoate (R06977, EC 2.6.1.76). Catalysed by diaminobutyrate-2-oxoglutarate transaminase: BTO20_14010.
4. L-2,4-Diaminobutanoate <=> N(gamma)-Acetyldiaminobutyrate. L-2,4-Diaminobutanoate + Acetyl-CoA <=> N(gamma)-Acetyldiaminobutyrate + CoA (R06978, EC 2.3.1.178). Catalysed by L-2,4-diaminobutyric acid acetyltransferase: BTO20_14005.
5. N(gamma)-Acetyldiaminobutyrate <=> Ectoine. N(gamma)-Acetyldiaminobutyrate <=> H2O + Ectoine (R06979, EC 4.2.1.108). Catalysed by L-ectoine synthase: ectC (BTO20_14015).

NAD biosynthesis, aspartate => quinolinate => NAD (module M00115, complete in this genome)
1. L-Aspartate <=> Iminoaspartate. L-Aspartate + Oxygen <=> Iminoaspartate + Hydrogen peroxide (R00481, EC 1.4.3.16). Catalysed by L-aspartate oxidase: BTO20_17920.
2. Iminoaspartate <=> Quinolinate. Quinolinate + 2 H2O + Orthophosphate <=> Iminoaspartate + Glycerone phosphate (R04292, EC 2.5.1.72). Catalysed by quinolinate synthase: BTO20_17925.
3. Quinolinate <=> Nicotinate D-ribonucleotide. Nicotinate D-ribonucleotide + Diphosphate + CO2 <=> Quinolinate + 5-Phospho-alpha-D-ribose 1-diphosphate (R03348, EC 2.4.2.19). Catalysed by nicotinate-nucleotide pyrophosphorylase (carboxylating): BTO20_17915.
4. Nicotinate D-ribonucleotide <=> Deamino-NAD+. ATP + Nicotinate D-ribonucleotide <=> Diphosphate + Deamino-NAD+ (R03005, EC 2.7.7.1, 2.7.7.18). Catalysed by nicotinate-nucleotide adenylyltransferase: BTO20_12020; HTH-type transcriptional regulator, transcriptional repressor of NAD biosynthesis genes: BTO20_29710.
5. Deamino-NAD+ <=> NAD+. ATP + Deamino-NAD+ + L-Glutamine + H2O <=> AMP + Diphosphate + NAD+ + L-Glutamate (R00257, EC 6.3.5.1). Catalysed by NAD+ synthase (glutamine-hydrolysing): BTO20_11990.

Pantothenate biosynthesis, valine/L-aspartate => pantothenate (module M00119, complete in this genome)
1. L-Valine <=> 3-Methyl-2-oxobutanoic acid. Reaction R01214 (BTO20_13370, BTO20_27370, BTO20_32130), as in step 5 of module M00019.
2. 3-Methyl-2-oxobutanoic acid <=> 2-Dehydropantoate. 5,10-Methylenetetrahydrofolate + 3-Methyl-2-oxobutanoic acid + H2O <=> Tetrahydrofolate + 2-Dehydropantoate (R01226, EC 2.1.2.11). Catalysed by 3-methyl-2-oxobutanoate hydroxymethyltransferase: BTO20_00805, BTO20_00820, BTO20_13260.
3. 2-Dehydropantoate <=> (R)-Pantoate. (R)-Pantoate + NADP+ <=> 2-Dehydropantoate + NADPH + H+ (R02472, EC 1.1.1.169). Catalysed by 2-dehydropantoate 2-reductase: BTO20_19015.
4. New starting compound: L-Aspartate <=> beta-Alanine. L-Aspartate <=> beta-Alanine + CO2 (R00489, EC 4.1.1.11, 4.1.1.15). Catalysed by aspartate 1-decarboxylase: BTO20_04120; glutamate decarboxylase: BTO20_27595.
5. (R)-Pantoate + beta-Alanine <=> Pantothenate. ATP + (R)-Pantoate + beta-Alanine <=> AMP + Diphosphate + Pantothenate (R02473, EC 6.3.2.1). Catalysed by pantoate--beta-alanine ligase: BTO20_04115.

Coenzyme A biosynthesis, pantothenate => CoA (module M00120, complete in this genome)
1. Pantothenate <=> D-4'-Phosphopantothenate. ATP + Pantothenate <=> ADP + D-4'-Phosphopantothenate (R03018, EC 2.7.1.33). Catalysed by type I pantothenate kinase: BTO20_08235; type III pantothenate kinase: BTO20_04125.
2. D-4'-Phosphopantothenate <=> (R)-4'-Phosphopantothenoyl-L-cysteine. CTP + D-4'-Phosphopantothenate + L-Cysteine <=> CMP + Diphosphate + (R)-4'-Phosphopantothenoyl-L-cysteine (R04231, EC 6.3.2.5). Catalysed by phosphopantothenoylcysteine decarboxylase / phosphopantothenate---cysteine ligase: BTO20_18725.
3. (R)-4'-Phosphopantothenoyl-L-cysteine <=> Pantetheine 4'-phosphate. (R)-4'-Phosphopantothenoyl-L-cysteine <=> Pantetheine 4'-phosphate + CO2 (R03269, EC 4.1.1.36). Catalysed by phosphopantothenoylcysteine decarboxylase / phosphopantothenate---cysteine ligase: BTO20_18725.
4. Pantetheine 4'-phosphate <=> Dephospho-CoA. ATP + Pantetheine 4'-phosphate <=> Diphosphate + Dephospho-CoA (R03035, EC 2.7.7.3). Catalysed by pantetheine-phosphate adenylyltransferase: BTO20_23275.
5. Dephospho-CoA <=> CoA. ATP + Dephospho-CoA <=> ADP + CoA (R00130, EC 2.7.1.24). Catalysed by dephospho-CoA kinase: BTO20_14325.

Biotin biosynthesis, pimeloyl-ACP/CoA => biotin (module M00123, complete in this genome)
1. Pimeloyl-[acyl-carrier protein] <=> 8-Amino-7-oxononanoate. Pimeloyl-[acyl-carrier protein] + L-Alanine <=> 8-Amino-7-oxononanoate + Acyl-carrier protein + CO2 (R10124, EC 2.3.1.47). Catalysed by 8-amino-7-oxononanoate synthase: BTO20_17975.
2. New starting compound: Pimeloyl-CoA <=> 8-Amino-7-oxononanoate. Pimeloyl-CoA + L-Alanine <=> 8-Amino-7-oxononanoate + CoA + CO2 (R03210, EC 2.3.1.47). Catalysed by 8-amino-7-oxononanoate synthase: BTO20_17975.
3. 8-Amino-7-oxononanoate <=> 7,8-Diaminononanoate. S-Adenosyl-L-methionine + 8-Amino-7-oxononanoate <=> S-Adenosyl-4-methylthio-2-oxobutanoate + 7,8-Diaminononanoate (R03231, EC 2.6.1.62). Catalysed by adenosylmethionine---8-amino-7-oxononanoate aminotransferase: BTO20_17980.
